# Cardiolipin Biosynthesis CL(18:2(9Z,12Z)/22:5(7Z,10Z,13Z,16Z,19Z)/18:0/22:6(4Z,7Z,10Z,13Z,16Z,19Z)) (SMP0659254)

Organism: Rattus norvegicus
Category: Metabolite Pathway / Metabolic

## Summary
Cardiolipin (CL) is an important component of the inner mitochondrial membrane where it constitutes about 20% of the total lipid composition. It is essential for the optimal function of numerous enzymes that are involved in mitochondrial energy metabolism (Wikipedia). Cardiolipin biosynthesis occurs mainly in the mitochondria, but there also exists an alternative synthesis route for CDP-diacylglycerol that takes place in the endoplasmic reticulum. This second route may supplement this pathway. All membrane-localized enzymes are coloured dark green in the image. First, dihydroxyacetone phosphate (or glycerone phosphate) from glycolysis is used by the cytosolic enzyme glycerol-3-phosphate dehydrogenase [NAD(+)] to synthesize sn-glycerol 3-phosphate. Second, the mitochondrial outer membrane enzyme glycerol-3-phosphate acyltransferase esterifies an acyl-group to the sn-1 position of sn-glycerol 3-phosphate to form 1-acyl-sn-glycerol 3-phosphate (lysophosphatidic acid or LPA). Third, the enzyme 1-acyl-sn-glycerol-3-phosphate acyltransferase converts LPA into phosphatidic acid (PA or 1,2-diacyl-sn-glycerol 3-phosphate) by esterifying an acyl-group to the sn-2 position of the glycerol backbone. PA is then transferred to the inner mitochondrial membrane to continue cardiolipin synthesis. Fourth, magnesium-dependent phosphatidate cytidylyltransferase catalyzes the conversion of PA into CDP-diacylglycerol. Fifth, CDP-diacylglycerol--glycerol-3-phosphate 3-phosphatidyltransferase synthesizes phosphatidylglycerophosphate (PGP). Sixth, phosphatidylglycerophosphatase and protein-tyrosine phosphatase dephosphorylates PGP to form phosphatidylglycerol (PG). Last, cardiolipin synthase catalyzes the synthesis of cardiolipin by transferring a phosphatidyl group from a second CDP-diacylglycerol to PG. It requires a divalent metal cation cofactor.

## References
PMID 15057822, PMID 22673903, PMID 15489334, PMID 15632090